One subsystem of GCF_051064475.1 (pascalaldo/bigg_models_data), a genome-scale metabolic model of an organism or community that the file does not name: 55 reactions and 63 genes.
The model file names no subsystems; reactions are grouped by the subsystem or pathway that their identifiers have in BiGG, VMH, KEGG or MetaCyc, so a group may be only a fragment of its pathway.

reaction | equation | compartment | EC | gene rule | PMID
1,2 diacylglycerol transport via flipping (periplasm to cytoplasm, n-C16:0) | 1,2-Diacyl-sn-glycerol (dihexadecanoyl, n-C16:0) [periplasm] -> 1,2-Diacyl-sn-glycerol (dihexadecanoyl, n-C16:0) [cytosol] | several | - | - | -
Adenine transport via proton symport (reversible) (periplasm) | Adenine [periplasm] + H+ [periplasm] -> Adenine [cytosol] + H+ [cytosol] | several | - | CLOINNGCF_051064475_21600 | -
AEP transport via ABC system periplasm | 2-Aminoethylphosphonate [periplasm] + ATP [cytosol] + H2O [cytosol] -> 2-Aminoethylphosphonate [cytosol] + ADP [cytosol] + H+ [cytosol] + Phosphate [cytosol] | several | - | CLOINNGCF_051064475_08690 or (CLOINNGCF_051064475_04525 and CLOINNGCF_051064475_04530 and CLOINNGCF_051064475_09940) | -
Quorum signal AI-2 exporter | (2R,4S)-2-methyl-2,3,3,4-tetrahydroxytetrahydrofuran [cytosol] -> (2R,4S)-2-methyl-2,3,3,4-tetrahydroxytetrahydrofuran [periplasm] | several | - | CLOINNGCF_051064475_04425 | -
D-alanyl-D-alanine (DalaDala) transport via ABC system (periplasm) | D-Alanyl-D-alanine [periplasm] + ATP [cytosol] + H2O [cytosol] -> ADP [cytosol] + D-Alanyl-D-alanine [cytosol] + H+ [cytosol] + Phosphate [cytosol] | several | - | (CLOINNGCF_051064475_05810 and CLOINNGCF_051064475_21740) or (CLOINNGCF_051064475_05810 and CLOINNGCF_051064475_21745) or (CLOINNGCF_051064475_05810 and CLOINNGCF_051064475_21740 and CLOINNGCF_051064475_21745) | -
L-aspartate transport via ABC system (periplasm) | L-Aspartate [periplasm] + ATP [cytosol] + H2O [cytosol] -> ADP [cytosol] + L-Aspartate [cytosol] + H+ [cytosol] + Phosphate [cytosol] | several | 3.6.3.21 | CLOINNGCF_051064475_03045 | -
Succinate:aspartate antiporter (periplasm) | L-Aspartate [periplasm] + Succinate [cytosol] <-> L-Aspartate [cytosol] + Succinate [periplasm] | several | - | CLOINNGCF_051064475_13710 | -
Succinate:fumarate antiporter (periplasm) | Fumarate [periplasm] + Succinate [cytosol] <-> Fumarate [cytosol] + Succinate [periplasm] | several | - | CLOINNGCF_051064475_13710 | -
Succinate:malate antiporter (periplasm) | L-Malate [periplasm] + Succinate [cytosol] <-> L-Malate [cytosol] + Succinate [periplasm] | several | - | CLOINNGCF_051064475_13710 | -
Calcium transport via ABC system (periplasm) | ATP [cytosol] + Calcium [periplasm] + H2O [cytosol] -> ADP [cytosol] + Calcium [cytosol] + H+ [cytosol] + Phosphate [cytosol] | several | 3.6.3.8 | CLOINNGCF_051064475_20215 | -
Cellobiose transport via PEPPyr PTS | Cellobiose [extracellular space] + Phosphoenolpyruvate [cytosol] -> 6-Phospho-beta-D-glucosyl-(1,4)-D-glucose [cytosol] + Pyruvate [cytosol] | several | - | CLOINNGCF_051064475_01785 or (CLOINNGCF_051064475_13545 and CLOINNGCF_051064475_21715) or (CLOINNGCF_051064475_21065 and CLOINNGCF_051064475_21075) or (CLOINNGCF_051064475_01735 and CLOINNGCF_051064475_13545 and CLOINNGCF_051064475_21715) or (CLOINNGCF_051064475_01730 and CLOINNGCF_051064475_01735 and CLOINNGCF_051064475_13545 and CLOINNGCF_051064475_21715) or (CLOINNGCF_051064475_02985 and CLOINNGCF_051064475_13545 and CLOINNGCF_051064475_21715 and CLOINNGCF_051064475_23665) or (CLOINNGCF_051064475_01735 and CLOINNGCF_051064475_07280 and CLOINNGCF_051064475_13545 and CLOINNGCF_051064475_21075 and CLOINNGCF_051064475_21715) | -
CO2 transporter via diffusion (periplasm) | CO2 [periplasm] <-> CO2 [cytosol] | several | - | none (spontaneous) | -
Co transport via diffusion (periplasm to cytosol) | Carbon monoxide [periplasm] <-> Carbon monoxide [cytosol] | several | - | none (spontaneous) | -
D-alanine transport via ABC peptide transporter | D-Alanine [periplasm] + ATP [cytosol] + H2O [cytosol] -> ADP [cytosol] + D-Alanine [cytosol] + H+ [cytosol] + Phosphate [cytosol] | several | - | CLOINNGCF_051064475_12725 | -
FAD transporter, periplasm | FAD [cytosol] -> FAD [periplasm] | several | - | CLOINNGCF_051064475_16285 | -
Formaldehyde transport via diffusion (periplasm) | Formaldehyde [periplasm] <-> Formaldehyde [cytosol] | several | - | none (spontaneous) | -
Iron (II) transport via ABC system (GTP) (periplasm) | Fe2+ [periplasm] + GTP [cytosol] + H2O [cytosol] -> Fe2+ [cytosol] + GDP [cytosol] + H+ [cytosol] + Phosphate [cytosol] | several | - | CLOINNGCF_051064475_01050 or CLOINNGCF_051064475_08025 | -
Iron (III) transport via ABC system (GTP) (periplasm) | Iron (Fe3+) [periplasm] + GTP [cytosol] + H2O [cytosol] -> Iron (Fe3+) [cytosol] + GDP [cytosol] + H+ [cytosol] + Phosphate [cytosol] | several | - | CLOINNGCF_051064475_08025 | -
FMN transporter, periplasm | FMN C17H19N4O9P [cytosol] -> FMN C17H19N4O9P [periplasm] | several | - | CLOINNGCF_051064475_16285 | -
Fructose transport via PEP:Pyr PTS (f6p generating) (periplasm) | D-Fructose [periplasm] + Phosphoenolpyruvate [cytosol] -> D-Fructose 6-phosphate [cytosol] + Pyruvate [cytosol] | several | - | (CLOINNGCF_051064475_01480 and CLOINNGCF_051064475_23480) or (CLOINNGCF_051064475_09670 and CLOINNGCF_051064475_21815) or (CLOINNGCF_051064475_09670 and CLOINNGCF_051064475_23480) | -
D-fructose transport via PEP:Pyr PTS (periplasm) | D-Fructose [periplasm] + Phosphoenolpyruvate [cytosol] -> D-Fructose 1-phosphate [cytosol] + Pyruvate [cytosol] | several | - | CLOINNGCF_051064475_01210 | -
Fumarate transport via proton symport (3 H) (periplasm) | Fumarate [periplasm] + 3 H+ [periplasm] -> Fumarate [cytosol] + 3 H+ [cytosol] | several | - | CLOINNGCF_051064475_13710 | -
D-galactose transport via ABC system (periplasm) | ATP [cytosol] + D-Galactose [periplasm] + H2O [cytosol] -> ADP [cytosol] + D-Galactose [cytosol] + H+ [cytosol] + Phosphate [cytosol] | several | 3.6.3.17 | CLOINNGCF_051064475_10980 or CLOINNGCF_051064475_10985 or (CLOINNGCF_051064475_10980 and CLOINNGCF_051064475_10985) or (CLOINNGCF_051064475_10985 and CLOINNGCF_051064475_12100) | -
D-glucose transport via ABC system (periplasm) | ATP [cytosol] + D-Glucose [periplasm] + H2O [cytosol] -> ADP [cytosol] + D-Glucose [cytosol] + H+ [cytosol] + Phosphate [cytosol] | several | 3.6.3.17 | CLOINNGCF_051064475_04530 or CLOINNGCF_051064475_10980 or (CLOINNGCF_051064475_10980 and CLOINNGCF_051064475_10985) or (CLOINNGCF_051064475_10985 and CLOINNGCF_051064475_12100) | -
D-glucose transport via PEP:Pyr PTS (periplasm) | D-Glucose [periplasm] + Phosphoenolpyruvate [cytosol] -> D-Glucose 6-phosphate [cytosol] + Pyruvate [cytosol] | several | - | CLOINNGCF_051064475_01795 or (CLOINNGCF_051064475_01480 and CLOINNGCF_051064475_23480) or (CLOINNGCF_051064475_09670 and CLOINNGCF_051064475_21815) or (CLOINNGCF_051064475_09670 and CLOINNGCF_051064475_23480) | -
Glycerol transport via channel (periplasm) | Glycerol [cytosol] <-> Glycerol [periplasm] | several | - | none (spontaneous) | -
Guanine transport in via proton symport (periplasm) | Guanine [periplasm] + H+ [periplasm] -> Guanine [cytosol] + H+ [cytosol] | several | - | CLOINNGCF_051064475_02785 | -
Guanine transport via diffusion (periplasm) | Guanine [periplasm] <-> Guanine [cytosol] | several | - | - | -
H2O transport via diffusion (periplasm) | H2O [periplasm] <-> H2O [cytosol] | several | - | none (spontaneous) | -
Hydrogen transport diffusion (periplasm) | Hydrogen [periplasm] <-> Hydrogen [cytosol] | several | - | none (spontaneous) | -
H+/K+ gastric/non-gastric P-ATPase and ABC ATPase (periplasm) | ATP [cytosol] + H2O [cytosol] + Potassium [periplasm] -> ADP [cytosol] + H+ [periplasm] + Potassium [cytosol] + Phosphate [cytosol] | several | 3.6.3.10, 3.6.3.12 | CLOINNGCF_051064475_03585 and CLOINNGCF_051064475_03590 | -
Hypoxanthine transport in via proton symport (periplasm) | H+ [periplasm] + Hypoxanthine [periplasm] -> H+ [cytosol] + Hypoxanthine [cytosol] | several | - | CLOINNGCF_051064475_02785 | -
Hypoxanthine transport (periplasm) | Hypoxanthine [periplasm] <-> Hypoxanthine [cytosol] | several | - | - | -
2-O-alpha-mannosyl-D-glycerate transport via PEP:Pyr PTS (periplasm) | 2(alpha-D-Mannosyl)-D-glycerate [periplasm] + Phosphoenolpyruvate [cytosol] -> 2(alpha-D-Mannosyl-6-phosphate)-D-glycerate [cytosol] + Pyruvate [cytosol] | several | - | CLOINNGCF_051064475_12630 | -
Methanol reversible transport via diffusion (periplasm) | Methanol [periplasm] <-> Methanol [cytosol] | several | - | none (spontaneous) | -
Magnesium transport in via proton symport (periplasm) | H+ [periplasm] + Magnesium [periplasm] -> H+ [cytosol] + Magnesium [cytosol] | several | - | CLOINNGCF_051064475_03650 | -
Manganese transport in via permease (no H+) | Manganese [cytosol] -> Manganese [periplasm] | several | - | CLOINNGCF_051064475_11750 | -
Mannitol transport via PEP:Pyr PTS (periplasm) | D-Mannitol [periplasm] + Phosphoenolpyruvate [cytosol] -> D-Mannitol 1-phosphate [cytosol] + Pyruvate [cytosol] | several | - | CLOINNGCF_051064475_01685 or (CLOINNGCF_051064475_11655 and CLOINNGCF_051064475_11665) or (CLOINNGCF_051064475_19895 and CLOINNGCF_051064475_19900) | -
Phosphatidate transport via ABC system (n-C16:0, periplasm) | ATP [cytosol] + H2O [cytosol] + 1,2-dihexadecanoyl-sn-glycerol 3-phosphate [cytosol] -> ADP [cytosol] + H+ [cytosol] + 1,2-dihexadecanoyl-sn-glycerol 3-phosphate [periplasm] + Phosphate [cytosol] | several | - | CLOINNGCF_051064475_00070 or CLOINNGCF_051064475_06990 or CLOINNGCF_051064475_07735 | -
Phosphatidylglycerol transport via ABC system (n-C16:0, periplasm) | ATP [cytosol] + H2O [cytosol] + Phosphatidylglycerol (dihexadecanoyl, n-C16:0) [cytosol] -> ADP [cytosol] + H+ [cytosol] + Phosphatidylglycerol (dihexadecanoyl, n-C16:0) [periplasm] + Phosphate [cytosol] | several | - | CLOINNGCF_051064475_00070 or CLOINNGCF_051064475_06990 or CLOINNGCF_051064475_07735 | -
Phosphatidylglycerophosphate transport via ABC system (n-C16:0, periplasm) | ATP [cytosol] + H2O [cytosol] + Phosphatidylglycerophosphate (dihexadecanoyl, n-C16:0) [cytosol] -> ADP [cytosol] + H+ [cytosol] + Phosphatidylglycerophosphate (dihexadecanoyl, n-C16:0) [periplasm] + Phosphate [cytosol] | several | - | CLOINNGCF_051064475_00070 or CLOINNGCF_051064475_06990 or CLOINNGCF_051064475_07735 | -
L-Prolinylglycine (Pro-Gly) transport via ABC system (periplasm) | ATP [cytosol] + H2O [cytosol] + L-Prolinylglycine [periplasm] -> ADP [cytosol] + H+ [cytosol] + Phosphate [cytosol] + L-Prolinylglycine [cytosol] | several | - | (CLOINNGCF_051064475_05810 and CLOINNGCF_051064475_21740) or (CLOINNGCF_051064475_05810 and CLOINNGCF_051064475_21745) or (CLOINNGCF_051064475_05810 and CLOINNGCF_051064475_21740 and CLOINNGCF_051064475_21745) | -
Putrescine transport via ABC system (periplasm) | ATP [cytosol] + H2O [cytosol] + Putrescine [periplasm] -> ADP [cytosol] + H+ [cytosol] + Phosphate [cytosol] + Putrescine [cytosol] | several | 3.6.3.31 | CLOINNGCF_051064475_04530 | -
R 3 Hydroxy acid transport diffusion C101   periplasm | 3 Hydroxy 4Z decenic acid [periplasm] <-> 3 Hydroxy 4Z decenic acid [cytosol] | several | - | - | -
R 3 Hydroxy acid transport diffusion C120   periplasm | 3 Hydroxydodecanoic acid [periplasm] <-> 3 Hydroxydodecanoic acid [cytosol] | several | - | - | -
Chromate transport via ABC system (periplasm) | ATP [cytosol] + Chromate [periplasm] + H2O [cytosol] -> ADP [cytosol] + Chromate [cytosol] + H+ [cytosol] + Phosphate [cytosol] | several | - | CLOINNGCF_051064475_09945 or CLOINNGCF_051064475_11630 | -
Chromate transport out via proton antiport (cytoplasm to periplasm) | Chromate [cytosol] + H+ [periplasm] -> Chromate [periplasm] + H+ [cytosol] | several | - | CLOINNGCF_051064475_14345 | -
L-cysteine export via ABC system (cytoplasm to periplasm) | ATP [cytosol] + L-Cysteine [cytosol] + H2O [cytosol] -> ADP [cytosol] + L-Cysteine [periplasm] + H+ [cytosol] + Phosphate [cytosol] | several | 3.6.3.21 | CLOINNGCF_051064475_01435 | -
L-cysteine uptake via ABC system (periplasm) | ATP [cytosol] + L-Cysteine [periplasm] + H2O [cytosol] -> ADP [cytosol] + L-Cysteine [cytosol] + H+ [cytosol] + Phosphate [cytosol] | several | 3.6.3.21 | CLOINNGCF_051064475_03165 or CLOINNGCF_051064475_04870 | -
L-cysteine export via facilitated transport | L-Cysteine [cytosol] -> L-Cysteine [periplasm] | several | - | CLOINNGCF_051064475_13335 or CLOINNGCF_051064475_18850 | -
Glutathione export via ABC system (cytoplasm to periplasm) | ATP [cytosol] + Reduced glutathione [cytosol] + H2O [cytosol] -> ADP [cytosol] + Reduced glutathione [periplasm] + H+ [cytosol] + Phosphate [cytosol] | several | - | CLOINNGCF_051064475_01435 or CLOINNGCF_051064475_03715 | -
Reduced glutathione via ABC system (periplasm) | ATP [cytosol] + Reduced glutathione [periplasm] + H2O [cytosol] -> ADP [cytosol] + Reduced glutathione [cytosol] + H+ [cytosol] + Phosphate [cytosol] | several | - | CLOINNGCF_051064475_05795 or CLOINNGCF_051064475_21740 or (CLOINNGCF_051064475_05795 and CLOINNGCF_051064475_05800) or (CLOINNGCF_051064475_05800 and CLOINNGCF_051064475_21740) | -
L-valine transport via ABC system (periplasm) | ATP [cytosol] + H2O [cytosol] + L-Valine [periplasm] -> ADP [cytosol] + H+ [cytosol] + Phosphate [cytosol] + L-Valine [cytosol] | several | - | CLOINNGCF_051064475_12725 or CLOINNGCF_051064475_12730 or (CLOINNGCF_051064475_12725 and CLOINNGCF_051064475_12730) or (CLOINNGCF_051064475_12730 and CLOINNGCF_051064475_12740) or (CLOINNGCF_051064475_12725 and CLOINNGCF_051064475_12730 and CLOINNGCF_051064475_12740) | -
L-valine transport out via proton antiport (periplasm) | H+ [periplasm] + L-Valine [cytosol] -> H+ [cytosol] + L-Valine [periplasm] | several | - | CLOINNGCF_051064475_20480 | -
L-valine reversible transport via proton symport (periplasm) | H+ [periplasm] + L-Valine [periplasm] -> H+ [cytosol] + L-Valine [cytosol] | several | - | CLOINNGCF_051064475_20480 | -

Genes: CLOINNGCF_051064475_21600, CLOINNGCF_051064475_08690, CLOINNGCF_051064475_04525, CLOINNGCF_051064475_04530, CLOINNGCF_051064475_09940, CLOINNGCF_051064475_04425, CLOINNGCF_051064475_05810, CLOINNGCF_051064475_21740, CLOINNGCF_051064475_21745, CLOINNGCF_051064475_03045, CLOINNGCF_051064475_20215, CLOINNGCF_051064475_01785, CLOINNGCF_051064475_13545, CLOINNGCF_051064475_21715, CLOINNGCF_051064475_21065, CLOINNGCF_051064475_21075, CLOINNGCF_051064475_01735, CLOINNGCF_051064475_01730, CLOINNGCF_051064475_02985, CLOINNGCF_051064475_23665, CLOINNGCF_051064475_07280, CLOINNGCF_051064475_09945, CLOINNGCF_051064475_11630, CLOINNGCF_051064475_14345, CLOINNGCF_051064475_01435, CLOINNGCF_051064475_03165, CLOINNGCF_051064475_04870, CLOINNGCF_051064475_13335, CLOINNGCF_051064475_18850, CLOINNGCF_051064475_12725, CLOINNGCF_051064475_16285, CLOINNGCF_051064475_01050, CLOINNGCF_051064475_08025, CLOINNGCF_051064475_01480, CLOINNGCF_051064475_23480, CLOINNGCF_051064475_09670, CLOINNGCF_051064475_21815, CLOINNGCF_051064475_01210, CLOINNGCF_051064475_13710, CLOINNGCF_051064475_10980, CLOINNGCF_051064475_10985, CLOINNGCF_051064475_12100, CLOINNGCF_051064475_01795, CLOINNGCF_051064475_03715, CLOINNGCF_051064475_05795, CLOINNGCF_051064475_05800, CLOINNGCF_051064475_02785, CLOINNGCF_051064475_03585, CLOINNGCF_051064475_03590, CLOINNGCF_051064475_12630, CLOINNGCF_051064475_03650, CLOINNGCF_051064475_11750, CLOINNGCF_051064475_01685, CLOINNGCF_051064475_11655, CLOINNGCF_051064475_11665, CLOINNGCF_051064475_19895, CLOINNGCF_051064475_19900, CLOINNGCF_051064475_00070, CLOINNGCF_051064475_06990, CLOINNGCF_051064475_07735, CLOINNGCF_051064475_12730, CLOINNGCF_051064475_12740, CLOINNGCF_051064475_20480

Subsystem: Transport, Inner Membrane